Pyruvate metabolism in Lentilactobacillus curieae
Subsystem of KBase model GCF_000785105.2, a genome-scale metabolic model of Lentilactobacillus curieae. It holds 7 reactions and 9 genes.
The model file names no subsystems; reactions are grouped by the subsystem or pathway that their identifiers have in BiGG, VMH, KEGG or MetaCyc, so a group may be only a fragment of its pathway.

reaction | equation | compartment | EC | gene rule | PMID
rxn00146_c0: (R)-Lactate:ferricytochrome-c 2-oxidoreductase | 2 Cytochrome c3+ + D-Lactate <=> Pyruvate + 2 H+ + 2 Cytochrome c2+ | cytosol | 1.1.2.4 | PL11_RS07715 and PL11_RS03645 and PL11_RS09635 | -
rxn00152_c0: Pyruvate:oxygen 2-oxidoreductase (phosphorylating) | O2 + Phosphate + Pyruvate + H+ => CO2 + H2O2 + Acetylphosphate | cytosol | 1.2.3.3 | PL11_RS02030 and PL11_RS00165 | -
rxn00227_c0: Acetyl phosphate phosphohydrolase | H2O + Acetylphosphate => Phosphate + Acetate + H+ | cytosol | 3.6.1.7 | PL11_RS08600 | -
rxn00500_c0: (R)-Lactate:NAD+ oxidoreductase | NAD + D-Lactate <=> NADH + Pyruvate + H+ | cytosol | 1.1.1.28 | PL11_RS07715 and PL11_RS09635 and PL11_RS03645 | -
rxn00145_c0: (S)-Lactate:ferricytochrome-c 2-oxidoreductase | 2 Cytochrome c3+ + L-Lactate <=> Pyruvate + 2 H+ + 2 Cytochrome c2+ | cytosol | 1.1.2.3 | PL11_RS07280 and PL11_RS03655 | -
rxn00159_c0: (S)-malate:NAD+ oxidoreductase (decarboxylating) | NAD + L-Malate => NADH + CO2 + Pyruvate | cytosol | 1.1.1.38, 1.1.1.39 | PL11_RS04815 | -
rxn00251_c0: phosphate:oxaloacetate carboxy-lyase (adding phosphate;phosphoenolpyruvate-forming) | H2O + CO2 + Phosphoenolpyruvate => Phosphate + Oxaloacetate + H+ | cytosol | 4.1.1.31 | - | -

Genes: PL11_RS02030, PL11_RS00165, PL11_RS07715, PL11_RS03645, PL11_RS09635, PL11_RS07280, PL11_RS03655, PL11_RS04815, PL11_RS08600